Threonine and Lysine Metabolism in Fusobacterium mortiferum ATCC 9817
Subsystem of EMBL GEMs Fusobacterium mortiferum ATCC 9817, a genome-scale metabolic model of Fusobacterium mortiferum ATCC 9817. It holds 11 reactions and 10 genes.
The model file names no subsystems; reactions are grouped by the subsystem or pathway that their identifiers have in BiGG, VMH, KEGG or MetaCyc, so a group may be only a fragment of its pathway.

reaction | equation | compartment | EC | gene rule | PMID
Aspartate-semialdehyde dehydrogenase | L-Aspartate 4-semialdehyde + NADP+ + Phosphate ⇌ 4-Phospho-L-aspartate + H+ + NADPH | cytosol | 1.2.1.11 | C4N19_RS08240 [WP_005884874_1] | -
Aspartate kinase | L-Aspartate + ATP ⇌ 4-Phospho-L-aspartate + ADP | cytosol | 2.7.2.4 | C4N19_RS08245 [WP_005884876_1] | -
L-allo-threonine dehydrogenase | L-Allo-threonine + NADP+ ⇌ L-2-Amino-3-oxobutanoate + H+ + NADPH | cytosol | 1.1.1.381 | C4N19_RS08020 [WP_005884792_1] | -
Dihydrodipicolinate synthase | L-Aspartate 4-semialdehyde + Pyruvate → 2,3-Dihydrodipicolinate + H+ + 2 H2O | cytosol | - | C4N19_RS05855 [WP_005883998_1] or dapA [WP_005884872_1] | -
Dihydrodipicolinate reductase (NADPH) | 2,3-Dihydrodipicolinate + H+ + NADPH → NADP+ + 2,3,4,5-Tetrahydrodipicolinate | cytosol | 1.3.1.26 | dapB [WP_005884870_1] | -
Tetrahydrodipicolinate succinylase | H2O + Succinyl-CoA + 2,3,4,5-Tetrahydrodipicolinate → CoA + N-Succinyl-2-L-amino-6-oxoheptanedioate | cytosol | 2.3.1.117 | - | -
Succinyldiaminopimelate transaminase | 2-Oxoglutarate + N-Succinyl-LL-2,6-diaminoheptanedioate ⇌ L-Glutamate + N-Succinyl-2-L-amino-6-oxoheptanedioate | cytosol | 2.6.1.17 | - | -
Succinyl-diaminopimelate desuccinylase | H2O + N-Succinyl-LL-2,6-diaminoheptanedioate → LL-2,6-Diaminoheptanedioate + Succinate | cytosol | 3.5.1.18 | pepV [WP_005887263_1] | -
Diaminopimelate epimerase | LL-2,6-Diaminoheptanedioate ⇌ Meso-2,6-Diaminoheptanedioate | cytosol | 5.1.1.7 | dapF [WP_005886543_1] | -
Diaminopimelate decarboxylase | Meso-2,6-Diaminoheptanedioate + H+ → CO2 + L-Lysine | cytosol | 4.1.1.20 | lysA [WP_005886541_1] | -
Lysine decarboxylase | H+ + L-Lysine → 1,5-Diaminopentane + CO2 | cytosol | 4.1.1.18 | C4N19_RS08265 [WP_005884884_1] | -